Tyrosine metabolism in Escherichia coli B7A
Subsystem of AGORA2 Escherichia coli B7A, a genome-scale metabolic model of Escherichia coli B7A, version 2.01. It holds 7 reactions and 17 genes.

1. 3, 4-Dihydroxyphenylethyleneglycol:NAD+ Oxidoreductase (34DHOXPEGOX), EC 1.1.1.1
   3,4-Dihydroxymandelaldehyde + H+ + NADH <=> 3,4-Dihydroxyphenylethyleneglycol + NAD+  (cytosol)
   Genes: WP_000061766.1 or L960_RS02510 or L960_RS10205 or L960_RS16415 or L960_RS12605 or L960_RS03595 or WP_000737352.1 or WP_001443420.1
   Rhea 31150; KEGG R04880; MetaNetX MNXR94833

2. Dopachrome Tautomerase (DCT), EC 5.3.3.12
   L-dopachromate <=> 5,6-dihydroxyindole-2-carboxylate  (cytosol)
   Genes: WP_000723652.1
   MetaNetX MNXR97199

3. 3-Maleylpyruvate cis-trans-isomerase (MPTI)
   Maleylpyruvate <=> 3-Fumarylpyruvate  (cytosol)
   Genes: WP_000861334.1

4. prephenate dehydrogenase (PPND), EC 1.3.1.12
   NAD+ + Prephenate => 3-(4-hydroxyphenyl)pyruvate + CO2 + NADH  (cytosol)
   Genes: L960_RS21635
   MetaNetX MNXR4402

5. 4-Hydroxyphenylpyruvate:Oxygen Oxidoreductase (34HPPOR), EC 1.13.11.27
   3-(4-hydroxyphenyl)pyruvate + O2 => CO2 + homogentisate  (cytosol)
   Genes: L960_RS12910 or L960_RS12910
   Rhea 16192; KEGG R02521; MetaNetX MNXR94843

6. Tyrosine Transaminase (TYRTA), EC 2.6.1.1, 2.6.1.5, 2.6.1.57, 2.6.1.9
   2-Oxoglutarate + L-tyrosine <=> 3-(4-hydroxyphenyl)pyruvate + L-glutamate  (cytosol)
   Genes: (WP_000462687.1 or L960_RS00270) or L960_RS13775 or ((WP_001297360.1 or L960_RS06585) and unknown gene)
   KEGG R00734; MetaNetX MNXR105000

7. PrephenateNADP+ oxidoreductase(decarboxylating) (PPND2), EC 1.3.1.13
   NADP+ + Prephenate => 3-(4-hydroxyphenyl)pyruvate + CO2 + NADPH  (cytosol)
   Genes: L960_RS21635
   MetaNetX MNXR4403